AGORA2 Campylobacter coli 151 9: Vitamin B12 metabolism
Organism: Campylobacter coli 151 9
11 reactions and 2 genes.

1. adenosylcobinamide amidohydrolase, EC 3.5.1.90
   adenosyl-cobyric acid + 1-Aminopropan-2-ol ⇌ Adenosyl cobinamide + Water  (cytosol)
   Genes: WP_002781606.1
   MetaNetX MNXR81558

2. Adenosyl cobinamide kinase, EC 2.7.1.156
   Adenosyl cobinamide + ATP → Adenosyl cobinamide phosphate + ADP + proton  (cytosol)
   MetaNetX MNXR81559

3. Adenosyl cobinamide phosphate guanyltransferase, EC 2.7.1.156
   Adenosyl cobinamide phosphate + GTP + proton → Adenosine-GDP-cobinamide + Diphosphate  (cytosol)
   MetaNetX MNXR356

4. Adenosylcobalamin 5-phosphate synthase, EC 3.1.3.73
   Adenosine-GDP-cobinamide + N1-(alpha-D-ribosyl)-5,6-dimethylbenzimidazole → Adenosylcobalamin + GMP + proton  (cytosol)
   MetaNetX MNXR81563

5. Cobinamide adenyltransferase, EC 2.5.1.17
   ATP + Cobinamide + proton ⇌ Adenosyl cobinamide + triphosphate(5-)  (cytosol)
   MetaNetX MNXR81868

6. Oxygen Independent coproporphyrinogen-III oxidase, EC 1.3.99.22
   2 S-Adenosyl-L-methionine + Coproporphyrinogen III → 2 Carbon dioxide + 2 5-Deoxyadenosine + 2 L-methionine + Protoporphyrinogen IX  (cytosol)
   Genes: CCO8_RS07940
   MetaNetX MNXR1273

7. protoporphyrinogen oxidase (anaerobic), EC 1.3.3.4
   3 Fumarate + Protoporphyrinogen IX → Protoporphyrin + 3 Succinate  (cytosol)
   MetaNetX MNXR69778

8. alpha-ribazole 5-phosphate phosphatase, EC 3.1.3.-
   N1-(5-Phospho-alpha-D-ribosyl)-5,6-dimethylbenzimidazole + Water → hydrogenphosphate + N1-(alpha-D-ribosyl)-5,6-dimethylbenzimidazole  (cytosol)
   MetaNetX MNXR4671

9. uroporphyrinogen methyltransferase, EC 2.1.1.107
   2 S-Adenosyl-L-methionine + Uroporphyrinogen III → 2 S-Adenosyl-L-homocysteine + dihydrosirohydrochlorin + proton  (cytosol)
   MetaNetX MNXR5286

10. sirohydrochlorin dehydrogenase (NAD), EC 1.3.1.76, 2.1.1.107
   dihydrosirohydrochlorin + Nicotinamide adenine dinucleotide → proton + Nicotinamide adenine dinucleotide - reduced + sirohydrochlorin  (cytosol)
   MetaNetX MNXR69898

11. sirohydrochlorin ferrochelatase, EC 2.1.1.107, 1.3.1.76, 4.99.1.4
   Fe2+ + sirohydrochlorin → 3 proton + Siroheme  (cytosol)
   MetaNetX MNXR69900

Genes: WP_002781606.1, CCO8_RS07940